Lactobacillus mali strain ATCC 27304 (Tjmoutinho/Lactobacillus): Amino sugar and nucleotide sugar metabolism
Organism: Liquorilactobacillus mali
14 reactions and 14 genes.
The model file names no subsystems; reactions are grouped by the subsystem or pathway that their identifiers have in BiGG, VMH, KEGG or MetaCyc, so a group may be only a fragment of its pathway.

1. CDPglucose 4,6-hydro-lyase (rxn01750_c), EC 4.2.1.45
   CDP-glucose → H2O + CDP-4-dehydro-6-deoxy-D-glucose  (cytosol)
   Genes: 1618_._3_._peg_._397

2. CDP-3,6-dideoxy-D-glucose 2-epimerase (rxn02975_c), EC 5.1.3.10
   CDPparatose ⇌ CDPtyvelose  (cytosol)
   Genes: 1618_._3_._peg_._2355

3. N-Acetyl-D-glucosamine-6-phosphate amidohydrolase (rxn01484_c), EC 3.5.1.25
   H2O + N-Acetyl-D-glucosamine 6-phosphate ⇌ Acetate + D-Glucosamine phosphate  (cytosol)
   Genes: 1618_._3_._peg_._548

4. D-glucosamine-6-phosphate aminohydrolase (ketol isomerizing) (rxn00552_c), EC 3.5.99.6
   H2O + D-Glucosamine phosphate → NH3 + D-fructose-6-phosphate  (cytosol)
   Genes: 1618_._3_._peg_._1141

5. D-Glucosamine 1-phosphate 1,6-phosphomutase (rxn01485_c), EC 5.4.2.10
   D-Glucosamine1-phosphate ⇌ D-Glucosamine phosphate  (cytosol)
   Genes: 1618_._3_._peg_._2000 or 1618_._3_._peg_._452

6. UDP-N-acetylmuramate:NADP+ oxidoreductase (rxn02285_c), EC 1.1.1.158, 1.3.1.98
   NADP + UDP-MurNAc ⇌ NADPH + H+ + UDP-N-acetylglucosamine enolpyruvate  (cytosol)
   Genes: 1618_._3_._peg_._447

7. Phosphoenolpyruvate:UDP-N-acetyl-D-glucosamine 1-carboxyvinyl-transferase (rxn00461_c), EC 2.5.1.7
   UDP-N-acetylglucosamine + Phosphoenolpyruvate ⇌ Phosphate + UDP-N-acetylglucosamine enolpyruvate  (cytosol)
   Genes: 1618_._3_._peg_._1038 or 1618_._3_._peg_._208

8. Acetyl-CoA:D-glucosamine-1-phosphate N-acetyltransferase (rxn03638_c), EC 2.3.1.157
   Acetyl-CoA + D-Glucosamine1-phosphate → CoA + H+ + N-Acetyl-D-glucosamine1-phosphate  (cytosol)
   Genes: 1618_._3_._peg_._1146 and 1618_._3_._peg_._1146

9. UTP:N-acetyl-alpha-D-glucosamine-1-phosphate uridylyltransferase (rxn00293_c), EC 2.7.7.23
   UTP + N-Acetyl-D-glucosamine1-phosphate ⇌ PPi + UDP-N-acetylglucosamine  (cytosol)
   Genes: 1618_._3_._peg_._1146 and 1618_._3_._peg_._1146

10. UDP-N-acetyl-D-glucosamine 2-epimerase (rxn00292_c), EC 3.2.1.183, 5.1.3.14
   H2O + UDP-N-acetylglucosamine → UDP + N-Acetyl-D-mannosamine  (cytosol)
   Genes: 1618_._3_._peg_._2355

11. ATP:N-acyl-D-mannosamine 6-phosphotransferase (rxn01951_c), EC 2.7.1.60
   ATP + N-Acetyl-D-mannosamine ⇌ ADP + H+ + N-Acetylmannosamine 6-phosphate  (cytosol)
   Genes: 1618_._3_._peg_._811

12. UDP-N-acetyl-D-glucosamine 4-epimerase (rxn00295_c), EC 5.1.3.2, 5.1.3.7
   UDP-N-acetylglucosamine ⇌ UDP-N-acetyl-D-galactosamine  (cytosol)
   Genes: 1618_._3_._peg_._1257 or 1618_._3_._peg_._429

13. UDP-N-acetyl-D-glucosamine 2-epimerase (rxn00297_c), EC 5.1.3.14
   UDP-N-acetylglucosamine ⇌ UDP-N-acetyl-D-mannosamine  (cytosol)
   Genes: 1618_._3_._peg_._2355

14. ATP:D-galacturonate 1-phosphotransferase (rxn01455_c), EC 2.7.1.44
   ATP + D-Galacturonate ⇌ ADP + H+ + D-Galacturonate 1-phosphate  (cytosol)
   Genes: 1618_._3_._peg_._946

Genes: 1618_._3_._peg_._397, 1618_._3_._peg_._2355, 1618_._3_._peg_._1257, 1618_._3_._peg_._429, 1618_._3_._peg_._548, 1618_._3_._peg_._811, 1618_._3_._peg_._1141, 1618_._3_._peg_._447, 1618_._3_._peg_._1038, 1618_._3_._peg_._208, 1618_._3_._peg_._1146, 1618_._3_._peg_._946, 1618_._3_._peg_._2000, 1618_._3_._peg_._452